180164.11 (emmamglass/ProbioticsAndWomensHealth): Starch and sucrose metabolism
Organism: Blautia schinkii
18 reactions and 41 genes.
The model file names no subsystems; reactions are grouped by the subsystem or pathway that their identifiers have in BiGG, VMH, KEGG or MetaCyc, so a group may be only a fragment of its pathway.
Gene identifiers with a prefix, such as blab:EYS05_05270, appear to be sequence matches in KEGG and can belong to other species.

1. 1,4-alpha-D-Glucan:orthophosphate alpha-D-glucosyltransferase (rxn31426_c), EC 2.4.1.1
   Amylose + Glucose-1-phosphate ⇌ Starch + Phosphate  (cytosol)
   Genes: blab:EYS05_05270 or blab:EYS05_02100 or rum:CK1_26240 or blab:EYS05_12025

2. D-Glucoside glucohydrolase (rxn06403_c), EC 3.2.1.21
   D-Glucoside + H2O ⇌ ROH + D-Glucose  (cytosol)
   Genes: noa:BKM31_32915 or rob:CK5_19840 or mich:FJK98_29610 or tpi:TREPR_1605 or now:GBF35_11770 or rum:CK1_37580 or blab:EYS05_16920 or rum:CK1_23290 or blab:EYS05_08980 or cth:Cthe_1256

3. Cellobiose Glucohydrolase (rxn33580_c), EC 3.2.1.21
   CELB + H2O ⇌ 2 beta-D-Glucose  (cytosol)
   Genes: noa:BKM31_32915 or rob:CK5_19840 or mich:FJK98_29610 or tpi:TREPR_1605 or now:GBF35_11770 or rum:CK1_37580 or blab:EYS05_16920 or rum:CK1_23290 or blab:EYS05_08980 or cth:Cthe_1256

4. Isomaltose 6-alpha-D-glucanohydrolase (rxn15233_c), EC 3.2.1.10
   Brachiose + H2O ⇌ beta-D-Glucose + ALPHA-D-GLUCOSE  (cytosol)
   Genes: blab:EYS05_04715 or blab:EYS05_16305 or blab:EYS05_14195

5. Cellobiose:Phosphate Alpha-D-Glucosyltransferase (rxn15098_c), EC 2.4.1.20
   Glucose-1-phosphate + beta-D-Glucose → beta-Cellobiose + Phosphate  (cytosol)
   Genes: rim:ROI_20400

6. maltose glucohydrolase (rxn32595_c), EC 3.2.1.20
   H2O + Maltose ⇌ 2 ALPHA-D-GLUCOSE  (cytosol)
   Genes: dtu:Dtur_0171 or rum:CK1_11550 or hor:Hore_19090 or rum:CK1_35610

7. R06088 (rxn28256_c), EC 3.2.1.20, 3.2.1.26, 3.2.1.48
   H2O + Sucrose ⇌ ALPHA-D-GLUCOSE + FRUCTOSE  (cytosol)
   Genes: dtu:Dtur_0171 or rum:CK1_11550 or hor:Hore_19090 or rum:CK1_35610 or rum:CK1_29330 or rum:CK1_30560

8. Maltose-6'-phosphate 6-phosphoglucohydrolase (rxn15075_c), EC 3.2.1.122
   H2O + maltose-6-phosphate ⇌ ALPHA-D-GLUCOSE + 6-O-phosphonato-alpha-D-glucopyranose  (cytosol)
   Genes: elp:P12B_c3817

9. Alpha,Alpha-Trehalose-6-Phosphate Phosphoglucohydrolase (rxn15073_c), EC 3.2.1.122
   H2O + Trehalose 6-phosphate ⇌ ALPHA-D-GLUCOSE + 6-O-phosphonato-alpha-D-glucopyranose  (cytosol)
   Genes: elp:P12B_c3817

10. Hexokinase (rxn38344_c), EC 2.7.1.1, 2.7.1.4
   FRUCTOSE + ATP ⇌ ADP + H+ + 6-O-phosphonato-beta-D-fructofuranose  (cytosol)
   Genes: cthm:CFE_0367 or rum:CK1_23460 or rim:ROI_38280 or blab:EYS05_09105 or blab:EYS05_01115

11. Adenosine Diphosphate Glucose Pyrophosphorylase (rxn19776_c), EC 2.7.7.27
   ATP + Glucose-1-phosphate → ADPglucose + PPi  (cytosol)
   Genes: rum:CK1_17010 or blab:EYS05_00885 or rum:CK1_17000 or spon:HME9304_00711 or blab:EYS05_00880

12. rxn11965 (rxn11965_c), EC 2.7.1.69
   TRHL + Protein N-pros-phosphohistidine ⇌ Trehalose 6-phosphate + Protein histidine  (cytosol)
   Genes: bsm:BSM4216_2235

13. Protein-N(pai)-phosphohistidine:sugar N(pai)-phosphotransferase (rxn15449_c), EC 2.7.1.69
   Maltose + Protein N-pros-phosphohistidine ⇌ maltose-6-phosphate + Protein histidine  (cytosol)
   Genes: bsm:BSM4216_2235

14. R06212 (rxn15604_c), EC 2.7.1.69
   Sucrose + Protein N-pros-phosphohistidine ⇌ 6-Phosphosucrose + Protein histidine  (cytosol)
   Genes: rum:CK1_30570

15. Beta-Fructofuranosidase (rxn30018_c), EC 3.2.1.26
   6-Phosphosucrose + H2O ⇌ D-glucose-6-phosphate + D-Fructose  (cytosol)
   Genes: rum:CK1_29330 or rum:CK1_30560

16. UDP glucuronic epimerase (rxn38824_c), EC 5.1.3.6
   UDPglucuronate ⇌ UDPgalacturonate  (cytosol)
   Genes: llr:llh_0450

17. Udp-Glucuronate Decarboxylase (rxn32978_c), EC 4.1.1.35
   H+ + UDPglucuronate → UDP-xylose + CO2  (cytosol)
   Genes: sku:Sulku_2126 or pow:IJ21_09320

18. beta-D-Glucose 1-phosphate 1,6-phosphomutase (rxn01967_c), EC 5.4.2.6
   beta-D-Glucose 1-phosphate ⇌ beta-D-Glucose 6-phosphate  (cytosol)
   Genes: aarg:Aargi30884_05980